Thiamine metabolism in Lachnospira nov ERR1022391
Subsystem of AGORA2 Lachnospira nov ERR1022391, a genome-scale metabolic model of Lachnospira nov ERR1022391, version 2.01. It holds 7 reactions and 10 genes.
Reactions are grouped by the subsystem they have in other AGORA2 strains.

- 5-amino-1-(5-phospho-D-ribosyl)imidazole + Water => 4-Amino-5-hydroxymethyl-2-methylpyrimidine + glycolaldehyde + 0.5 O2 + hydrogenphosphate in the cytoplasm. 4-amino-5-hydroxymethyl-2-methylpyrimidine synthetase, encoded by ERR1022391.contigs.RAST.CDS.2928.
- 4-Amino-5-hydroxymethyl-2-methylpyrimidine + ATP => 4-Amino-2-methyl-5-phosphomethylpyrimidine + ADP + proton in the cytoplasm. hydroxymethylpyrimidine kinase (ATP) (EC 2.7.1.49), encoded by ERR1022391.contigs.RAST.CDS.1137 or ERR1022391.contigs.RAST.CDS.3056.
- 4-Amino-2-methyl-5-phosphomethylpyrimidine + ATP => 2-Methyl-4-amino-5-hydroxymethylpyrimidine diphosphate + ADP in the cytoplasm. phosphomethylpyrimidine kinase (EC 2.7.4.7), encoded by ERR1022391.contigs.RAST.CDS.3056 or ERR1022391.contigs.RAST.CDS.1137.
- 2-Methyl-4-amino-5-hydroxymethylpyrimidine diphosphate + 4-Methyl-5-(2-phosphoethyl)-thiazole + proton => Diphosphate + Thiamin monophosphate in the cytoplasm. thiamine-phosphate diphosphorylase (EC 2.5.1.3), encoded by ERR1022391.contigs.RAST.CDS.1174.
- 5-amino-1-(5-phospho-D-ribosyl)imidazole + Water + Nicotinamide adenine dinucleotide => 4-Amino-2-methyl-5-phosphomethylpyrimidine + 2 Formate + 3 proton + Nicotinamide adenine dinucleotide - reduced in the cytoplasm. 4-amino-2-methyl-5-phosphomethylpyrimidine synthetase, no gene assigned.
- ATP + L-cysteine + 1-deoxy-D-xylulose 5-phosphate + L-tyrosine => 4-Hydroxy-benzyl alcohol + 4-Methyl-5-(2-phosphoethyl)-thiazole + L-alanine + AMP + Carbon dioxide + Water + proton + Diphosphate in the cytoplasm. thiazole phosphate synthesis, encoded by unknown gene and (ERR1022391.contigs.RAST.CDS.2260 or ERR1022391.contigs.RAST.CDS.1176 or ERR1022391.contigs.RAST.CDS.2298) and unknown gene and ERR1022391.contigs.RAST.CDS.1581 and ERR1022391.contigs.RAST.CDS.189 and unknown gene.
- ATP + Thiamin => AMP + proton + Thiamine diphosphate in the cytoplasm. Thiamin Pyrophosphokinase (Ec 2.7.6.2), encoded by ERR1022391.contigs.RAST.CDS.2005.